1367477.3 (emmamglass/ProbioticsAndWomensHealth): Glyoxylate and dicarboxylate metabolism
Organism: Bacillus infantis NRRL B-14911
13 reactions and 40 genes.
The model file names no subsystems; reactions are grouped by the subsystem or pathway that their identifiers have in BiGG, VMH, KEGG or MetaCyc, so a group may be only a fragment of its pathway.
Gene identifiers with a prefix, such as bcir:C2I06_13205, appear to be sequence matches in KEGG and can belong to other species.

1. Phosphoglycolate Phosphatase, Glyoxysomal (rxn35247_c), EC 3.1.3.18
   2-Phosphoglycolate + H2O -> Glycolate + Phosphate  (cytosol)
   Genes: bcir:C2I06_13205 or bpb:bpr_I0670 or bif:N288_12805 or psab:PSAB_17015 or luo:HHL09_18700 or dein:DAAJ005_11010 or aae:aq_1342 or bif:N288_06555

2. (S)-2-Hydroxy-Acid Oxidase (rxn34231_c), EC 1.1.3.15
   O2 + Glycolate -> Glyoxalate + H2O2  (cytosol)
   Genes: bif:N288_08315 or sted:SPTER_38520 or bif:N288_08310

3. Glycolate dehydrogenase (NAD) (rxn34300_c), EC 1.1.1.26, 1.1.1.29, 1.1.99.14
   NAD + Glycolate <-> NADH + Glyoxalate + H+  (cytosol)
   Genes: bif:N288_22930 or kro:BVG79_p1000110 or bif:N288_20990

4. 2-Keto-4-Hydroxyglutaric Aldolase (rxn18964_c), EC 4.1.3.16, 4.1.3.42
   4-Hydroxy-2-oxoglutarate <-> Pyruvate + Glyoxalate  (cytosol)
   Genes: bif:N288_10795 or bif:N288_24880 or bif:N288_22445

5. ICL (rxn38159_c), EC 4.1.3.1
   D-threo-Isocitric acid <-> Succinate + Glyoxalate  (cytosol)
   Genes: bif:N288_01785

6. Glyoxylate Reductase (Nadp+) (rxn32871_c), EC 1.1.1.26, 1.1.1.79
   NADP + Glycolate <-> NADPH + Glyoxalate + H+  (cytosol)
   Genes: arm:ART_1140

7. CAT (rxn31381_c), EC 1.11.1.21, 1.11.1.6
   2 H2O2 -> 2 H2O + O2  (cytosol)
   Genes: bif:N288_13030 or bif:N288_14560 or rsa:RSal33209_0845 or bif:N288_02525 or bif:N288_24630

8. Aminomethyltransferase (rxn19763_c), EC 1.4.4.2, 1.8.1.4, 2.1.2.10
   NAD + Glycine + Tetrahydrofolate <-> NADH + CO2 + NH3 + 5-10-Methylenetetrahydrofolate  (cytosol)
   Genes: bif:N288_17980 or bif:N288_11530 or bif:N288_17985 or bif:N288_21195 or bif:N288_08800 or bif:N288_17735 or bif:N288_17975

9. (2S)-ethylmalonyl-CoA epimerase (rxn16825_c), EC 5.1.99.1
   Ethylmalonyl-CoA <-> (2R)-ethylmalonyl-CoA  (cytosol)
   Genes: pmq:PM3016_1294 or bif:N288_17660 or bif:N288_24405 or btc:CT43_CH1776

10. Oxalate Decarboxylase (rxn34248_c), EC 4.1.1.2
   Oxalate + H+ -> CO2 + Formate  (cytosol)
   Genes: puv:PUV_24010

11. Nad+ Oxidoreductase (rxn33328_c), EC 1.17.1.9, 1.2.1.2
   NAD + Formate -> NADH + CO2  (cytosol)
   Genes: bif:N288_21365 or bif:N288_25760

12. Hydroxypyruvate Aldose-Ketose-Isomerase (rxn01015_c), EC 5.3.1.22
   Hydroxypyruvate <-> Tartronate semialdehyde  (cytosol)
   Genes: psv:PVLB_10635

13. (3R)-3-Hydroxybutanoyl-CoA hydro-lyase (rxn30763_c), EC 4.2.1.55
   (R)-3-Hydroxybutanoyl-CoA <-> H2O + Crotonyl-CoA  (cytosol)
   Genes: bif:N288_19590